# Cardiolipin Biosynthesis CL(i-13:0/i-16:0/i-21:0/i-24:0) (SMP0058471, PW059396)

Organism: Homo sapiens
Category: Disease

## Description
Cardiolipin (CL) is an important component of the inner mitochondrial membrane where it constitutes about 20% of the total lipid composition. It is essential for the optimal function of numerous enzymes that are involved in mitochondrial energy metabolism. (Wikipedia) Cardiolipin biosynthesis occurs mainly in the mitochondria, but there also exists an alternative synthesis route for CDP-diacylglycerol that takes place in the endoplasmic reticulum. This second route may supplement this pathway. All membrane-localized enzymes are coloured dark green in the image. First, dihydroxyacetone phosphate (or glycerone phosphate) from glycolysis is used by the cytosolic enzyme glycerol-3-phosphate dehydrogenase [NAD(+)] to synthesize sn-glycerol 3-phosphate. Second, the mitochondrial outer membrane enzyme glycerol-3-phosphate acyltransferase esterifies an acyl-group to the sn-1 position of sn-glycerol 3-phosphate to form 1-acyl-sn-glycerol 3-phosphate (lysophosphatidic acid or LPA). Third, the enzyme 1-acyl-sn-glycerol-3-phosphate acyltransferase converts LPA into phosphatidic acid (PA or 1,2-diacyl-sn-glycerol 3-phosphate) by esterifying an acyl-group to the sn-2 position of the glycerol backbone. PA is then transferred to the inner mitochondrial membrane to continue cardiolipin synthesis. Fourth, magnesium-dependent phosphatidate cytidylyltransferase catalyzes the conversion of PA into CDP-diacylglycerol. Fifth, CDP-diacylglycerol--glycerol-3-phosphate 3-phosphatidyltransferase synthesizes phosphatidylglycerophosphate (PGP). Sixth, phosphatidylglycerophosphatase and protein-tyrosine phosphatase dephosphorylates PGP to form phosphatidylglycerol (PG). Last, cardiolipin synthase catalyzes the synthesis of cardiolipin by transferring a phosphatidyl group from a second CDP-diacylglycerol to PG. It requires a divalent metal cation cofactor. Newly synthesized cardiolipins undergo remodeling, a process carried out by the enzyme tafazzin. A mutated tafazzin gene disrupts this post-synthetic remodeling and causes Barth syndrome (BTHS), an X-linked human disease (PMID: 16973164). BTHS patients seem to lack acyl specificity and consequently, many potential cardiolipin species can exist (PMID: 16226238).

## Proteins
Phosphatidate cytidylyltransferase 2 (CDS2, O95674); Cardiolipin synthase (CRLS1, Q9UJA2); CDP-diacylglycerol--glycerol-3-phosphate 3-phosphatidyltransferase, mitochondrial (PGS1, Q32NB8); Glycerol-3-phosphate acyltransferase 1, mitochondrial (GPAM, Q9HCL2); Glycerol-3-phosphate dehydrogenase [NAD(+)], cytoplasmic (GPD1, P21695); Phosphatidylglycerophosphatase and protein-tyrosine phosphatase 1 (PTPMT1, Q8WUK0); 1-acyl-sn-glycerol-3-phosphate acyltransferase epsilon (AGPAT5, Q9NUQ2)

## Metabolites
CDP-DG(i-13:0/i-16:0); CDP-DG(i-21:0/i-24:0); CL(i-13:0/i-16:0/i-21:0/i-24:0); Coenzyme A; Cytidine monophosphate; Cytidine triphosphate; Dihydroxyacetone phosphate; Glycerol 3-phosphate; Hydrogen Ion; Isohexadecanoyl-CoA; Isotridecanoyl-CoA; LPA(i-13:0/0:0); NAD; NADH; PA(i-13:0/i-16:0); PG(i-13:0/i-16:0); PGP(i-13:0/i-16:0); Phosphate; Pyrophosphate; Water

## Reactions
1. NADH + Dihydroxyacetone phosphate + Hydrogen Ion => NAD + Glycerol 3-phosphate; enzyme: Glycerol-3-phosphate dehydrogenase [NAD(+)], cytoplasmic (GPD1)
2. Isotridecanoyl-CoA + Glycerol 3-phosphate => Coenzyme A + LPA(i-13:0/0:0); enzyme: Glycerol-3-phosphate acyltransferase 1, mitochondrial (GPAM)
3. LPA(i-13:0/0:0) + Isohexadecanoyl-CoA => Coenzyme A + PA(i-13:0/i-16:0); enzyme: 1-acyl-sn-glycerol-3-phosphate acyltransferase epsilon (AGPAT5)
4. PA(i-13:0/i-16:0) + Cytidine triphosphate => CDP-DG(i-13:0/i-16:0) + Pyrophosphate; enzyme: Phosphatidate cytidylyltransferase 2 (CDS2); EC 2.7.7.41
5. CDP-DG(i-13:0/i-16:0) + Glycerol 3-phosphate => Cytidine monophosphate + PGP(i-13:0/i-16:0); enzyme: CDP-diacylglycerol--glycerol-3-phosphate 3-phosphatidyltransferase, mitochondrial (PGS1); EC 2.7.8.5
6. Water + PGP(i-13:0/i-16:0) => PG(i-13:0/i-16:0) + Phosphate; enzyme: Phosphatidylglycerophosphatase and protein-tyrosine phosphatase 1 (PTPMT1)
7. PG(i-13:0/i-16:0) + CDP-DG(i-21:0/i-24:0) => Cytidine monophosphate + CL(i-13:0/i-16:0/i-21:0/i-24:0); enzyme: Cardiolipin synthase (CRLS1)

## Linked pathways
Glycolysis via Dihydroxyacetone phosphate

## References
PMID 16678169, PMID 21173190, PMID 22409430, PMID 18238778, PMID 16460752, PMID 24549054, PMID 7772607, PMID 14702039, PMID 17974005